KBase model GCF_000195875.1: genome-scale metabolic model of Mycoplasmopsis pulmonis UAB CTIP

The model has 694 reactions, 678 metabolites and 224 genes. Metabolites by compartment: cytosol 620, extracellular space 58.
The model file names no subsystems; reactions are grouped by the subsystem or pathway that their identifiers have in BiGG, VMH, KEGG or MetaCyc, so a group may be only a fragment of its pathway.

Subsystems (reactions, genes):
- Reactions with no subsystem: 159, 119
- Exchange and demand reactions: 59, 0
- Glycerophospholipid metabolism: 40, 7
- Purine metabolism: 35, 10
- Transport: 31, 7
- Pyrimidine metabolism: 30, 18
- Transport, Inner Membrane: 21, 18
- Porphyrin and chlorophyll metabolism: 17, 2
- Lipopolysaccharide biosynthesis: 16, 0
- Ubiquinone and other terpenoid-quinone biosynthesis: 13, 0
- Terpenoid backbone biosynthesis: 13, 0
- Glycolysis / Gluconeogenesis: 12, 10
- Pantothenate and CoA biosynthesis: 12, 4
- Nicotinate and nicotinamide metabolism: 11, 5
- Lipopolysaccharide Biosynthesis / Recycling: 10, 0
- Riboflavin metabolism: 9, 0
- Glycine, serine and threonine metabolism: 8, 2
- Cysteine and methionine metabolism: 7, 3
- Pentose phosphate pathway: 7, 6
- Valine, leucine and isoleucine degradation: 7, 0
- Histidine metabolism: 6, 1
- Amino sugar and nucleotide sugar metabolism: 6, 2
- One carbon pool by folate: 5, 2
- Lysine biosynthesis: 5, 0
- Propanoate metabolism: 5, 2
- Alanine, aspartate and glutamate metabolism: 5, 0
- Starch and sucrose metabolism: 4, 3
- Oxidative Phosphorylation: 4, 2
- Pyruvate metabolism: 4, 1
- Nitrogen metabolism: 4, 0
- Streptomycin biosynthesis: 4, 0
- Thiamine metabolism: 4, 0
- Fatty acid biosynthesis: 4, 0
- Folate biosynthesis: 4, 0
- Cofactor and Prosthetic Group Biosynthesis: 4, 0
- Phenylalanine metabolism: 4, 0
- Phenylalanine, tyrosine and tryptophan biosynthesis: 4, 0
- Pentose and glucuronate interconversions: 3, 1
- Vitamin B6 metabolism: 3, 1
- Arginine and proline metabolism: 3, 0
- Peptidoglycan biosynthesis: 3, 0
- Benzoate degradation: 3, 0
- D-Arginine and D-ornithine metabolism: 3, 0
- Valine, leucine and isoleucine biosynthesis: 3, 0
- Tryptophan metabolism: 3, 0
- Synthesis and degradation of ketone bodies: 3, 0
- Fatty Acid Degradation: 3, 0
- Citrate cycle (TCA cycle): 3, 0
- Methane metabolism: 2, 2
- Taurine and hypotaurine metabolism: 2, 2
- Carbon fixation in photosynthetic organisms: 2, 2
- Alternate Carbon Metabolism: 2, 1
- Glutathione metabolism: 2, 4
- Inorganic Ion Transport and Metabolism: 2, 0
- Transport, extracellular: 2, 1
- superpathway of chorismate metabolism: 2, 0
- D-Glutamine and D-glutamate metabolism: 2, 0
- Valine, leucine, and isoleucine metabolism: 2, 0
- Ascorbate and aldarate metabolism: 2, 0
- Lipid A-core biosynthesis (E. coli K-12): 2, 0
- (aminomethyl)phosphonate degradation: 1, 1
- Transport, Vacuolar: 1, 0
- glycerol degradation I: 1, 1
- superpathway of phospholipid biosynthesis I (bacteria): 1, 2
- Galactose metabolism: 1, 1
- Lipoic acid metabolism: 1, 2
- Lysine degradation: 1, 0
- Oxidoreduction of electron transfer metabolites: 1, 1
- Fructose and mannose metabolism: 1, 1
- ATP biosynthesis: 1, 9
- Glycerolipid metabolism: 1, 1
- Channel-type facilitator: 1, 2
- Nucleotide Metabolism: 1, 1
- sedoheptulose bisphosphate bypass: 1, 1
- 1,2-propanediol biosynthesis from lactate (engineered): 1, 0
- L-lysine biosynthesis I: 1, 0
- Pyridoxine Metabolism: 1, 0
- trehalose biosynthesis I: 1, 0
- Nucleotides and nucleic acids: 1, 0
- superpathway of (Kdo)2-lipid A biosynthesis: 1, 0
- D-Alanine metabolism: 1, 0
- Glyoxylate and dicarboxylate metabolism: 1, 0
- superpathway of branched chain amino acid biosynthesis: 1, 0
- UTP and CTP dephosphorylation II: 1, 0
- Aminobenzoate degradation: 1, 0
- Transport, Outer Membrane: 1, 0
- Fatty acid activation: 1, 0
- Xylene degradation: 1, 0
- Fatty Acid Metabolism: 1, 0
- Threonine and Lysine Metabolism: 1, 0
- Nucleotide Salvage Pathway: 1, 0
- L-proline biosynthesis II (from arginine): 1, 0
- Alanine and Aspartate Metabolism: 1, 0
- Cell Envelope Biosynthesis: 1, 0
- beta-Alanine metabolism: 1, 0
- Fatty acid synthesis: 1, 0
- Sulfur metabolism: 1, 0
- Teichoic acid biosynthesis: 1, 0
- superpathway of purines degradation in plants: 1, 0
- hydrogen oxidation III (anaerobic, NADP): 1, 0
- Chloroalkane and chloroalkene degradation: 1, 0
- Cell wall biosynthesis: 1, 0
- Tyrosine metabolism: 1, 0
- L-malate degradation I: 1, 0

Biomass reaction GramNegativeBiomass auto biomass: 35.5403 H2O + 40.1102 ATP + 0.00309647 NAD + 0.00309647 NADP + 0.00309647 CoA + 0.00309647 FAD + 0.00309647 Pyridoxal phosphate + 0.00309647 S-Adenosyl-L-methionine + 0.219088 L-Glutamate + 0.00309647 Heme + 0.00309647 Mn2+ + 0.50987 Glycine + 0.00309647 Zn2+ + 0.427934 L-Alanine + 0.135407 GTP + 0.285438 L-Lysine + 0.200831 L-Aspartate + 0.00309647 GSH + 0.00309647 Sulfate + 0.246697 L-Arginine + 0.0841036 CTP + 0.219088 L-Glutamine + 0.179456 L-Serine + 0.00309647 TPP + 0.00309647 Cu2+ + 0.127801 L-Methionine + 0.0908319 UTP + 0.00309647 Ca2+ + 0.0472019 L-Tryptophan + 0.154519 L-Phenylalanine + 0.120677 L-Tyrosine + 0.0761465 L-Cysteine + 0.00309647 Tetrahydrofolate + 0.00309647 Cl- + 0.375389 L-Leucine + 0.023524 dATP + 0.00309647 Putrescine + 0.0792636 L-Histidine + 0.184355 L-Proline + 0.200831 L-Asparagine + 0.00309647 Co2+ + 0.352233 L-Valine + 0.211073 L-Threonine + 0.00309647 Calomide + 0.00309647 10-Formyltetrahydrofolate + 0.00309647 K+ + 0.00309647 Riboflavin + 0.00852506 dGTP + 0.00309647 Mg + 0.00309647 Spermidine + 0.241799 L-Isoleucine + 0.00309647 5-Methyltetrahydrofolate + 0.00852506 dCTP + 0.023524 TTP + 0.00309647 Siroheme + 0.0250106 Bactoprenyl diphosphate + 0.00309647 Fe2+ + 0.00309647 fe3 + 0.00309647 ACP + 0.00309647 2-Demethylmenaquinone 8 + 0.0250106 core oligosaccharide lipid A + 0.00309647 Menaquinone 8 + 0.010648 phosphatidylethanolamine dioctadecanoyl + 0.010648 Phosphatidylglycerol dioctadecanoyl + 0.00309647 Ubiquinone-8 + 0.0250106 Peptidoglycan polymer (n subunits) + 0.010648 Diisoheptadecanoylphosphatidylethanolamine + 0.010648 Dianteisoheptadecanoylphosphatidylethanolamine + 0.010648 Diisoheptadecanoylphosphatidylglycerol + 0.010648 Dianteisoheptadecanoylphosphatidylglycerol + 0.010648 Stearoylcardiolipin (B. subtilis) + 0.010648 Isoheptadecanoylcardiolipin (B. subtilis) + 0.010648 Anteisoheptadecanoylcardiolipin (B. subtilis) + Protein biosynthesis + DNA replication + RNA transcription => 40 ADP + 39.9969 Phosphate + 0.484616 PPi + 40 H+ + 0.00309647 Dimethylbenzimidazole + 0.00309647 Cobinamide + Biomass + 0.00309647 apo-ACP + 0.0250106 Peptidoglycan polymer (n-1 subunits)